# Microbial metabolism in diverse environments - Geobacillus genomosp. 3 (part 2 of 2)
KEGG pathway gjf01120
Organism: Geobacillus genomosp. 3 (Prokaryotes > Bacteria > Bacilli > Geobacillus)
Projected from a reference pathway through KEGG orthologs, so not all of it need apply to this organism.

[Further reactions]
2-Phospho-D-glycerate <=> Phosphoenolpyruvate. 2-Phospho-D-glycerate <=> Phosphoenolpyruvate + H2O (R00658, EC 4.2.1.11). Catalysed by enolase 1/2/3: eno (M493_15910).
2-Hydroxy-6-ketononatrienedioate <=> 2-Hydroxy-2,4-pentadienoate. 2-Hydroxy-6-ketononatrienedioate + H2O <=> 2-Hydroxy-2,4-pentadienoate + Fumarate (R06789, EC 3.7.1.14). Catalysed by 2-hydroxy-6-oxonona-2,4-dienedioate hydrolase: M493_12235.
Biphenyl-2,3-diol <=> 2-Hydroxy-6-oxo-6-phenylhexa-2,4-dienoate. Biphenyl-2,3-diol + Oxygen <=> 2-Hydroxy-6-oxo-6-phenylhexa-2,4-dienoate (R03462, EC 1.13.11.39). Catalysed by biphenyl-2,3-diol 1,2-dioxygenase: bphC (M493_00030).
2,3-Dihydroxy-4'-chlorobiphenyl <=> 2-Hydroxy-6-oxo-6-(4'-chlorophenyl)-hexa-2,4-dienoate. 2,3-Dihydroxy-4'-chlorobiphenyl + Oxygen <=> 2-Hydroxy-6-oxo-6-(4'-chlorophenyl)-hexa-2,4-dienoate (R05245, EC 1.13.11.39). Catalysed by biphenyl-2,3-diol 1,2-dioxygenase: bphC.
Acetate <=> Acetyl-CoA. ATP + Acetate + CoA <=> AMP + Diphosphate + Acetyl-CoA (R00235, EC 6.2.1.1). Catalysed by acetyl-CoA synthetase: M493_14435, M493_14490.
10-Formyltetrahydrofolate <=> 5,10-Methenyltetrahydrofolate. 5,10-Methenyltetrahydrofolate + H2O <=> 10-Formyltetrahydrofolate + H+ (R01655, EC 3.5.4.9). Catalysed by methylenetetrahydrofolate dehydrogenase (NADP+) / methenyltetrahydrofolate cyclohydrolase: M493_12435.
5,10-Methenyltetrahydrofolate <=> 5,10-Methylenetetrahydrofolate. 5,10-Methylenetetrahydrofolate + NADP+ <=> 5,10-Methenyltetrahydrofolate + NADPH (R01220, EC 1.5.1.5). Catalysed by methylenetetrahydrofolate dehydrogenase (NADP+) / methenyltetrahydrofolate cyclohydrolase: M493_12435.
5,10-Methylenetetrahydrofolate <=> 5-Methyltetrahydrofolate. 5-Methyltetrahydrofolate + NAD+ <=> 5,10-Methylenetetrahydrofolate + NADH + H+ (R07168, EC 1.5.1.54). Catalysed by methionine synthase / methylenetetrahydrofolate reductase (NADH): M493_03715.
(2R)-O-Phospho-3-sulfolactate <=> (2R)-3-Sulfolactate. (2R)-O-Phospho-3-sulfolactate + H2O <=> (2R)-3-Sulfolactate + Orthophosphate (R05789, EC 3.1.3.71). Catalysed by 2-phosphosulfolactate phosphatase: M493_05240.
(2R)-3-Sulfolactate <=> 3-Sulfopyruvate. (2R)-3-Sulfolactate + NAD+ <=> 3-Sulfopyruvate + NADH + H+ (R07136, EC 1.1.1.37). Catalysed by malate dehydrogenase: M493_14180.
D-Galactonate <=> 2-Dehydro-3-deoxy-D-galactonate. D-Galactonate <=> 2-Dehydro-3-deoxy-D-galactonate + H2O (R03033, EC 4.2.1.6). Catalysed by galactonate dehydratase: M493_10085.
L-Aspartate <=> 4-Phospho-L-aspartate. ATP + L-Aspartate <=> ADP + 4-Phospho-L-aspartate (R00480, EC 2.7.2.4). Catalysed by aspartate kinase: M493_06480, M493_16545.
4-Phospho-L-aspartate <=> L-Aspartate 4-semialdehyde. L-Aspartate 4-semialdehyde + Orthophosphate + NADP+ <=> 4-Phospho-L-aspartate + NADPH + H+ (R02291, EC 1.2.1.11). Catalysed by aspartate-semialdehyde dehydrogenase: M493_06475.
L-Ribulose 5-phosphate <=> D-Xylulose 5-phosphate (R05850, EC 5.1.3.4). Catalysed by L-ribulose-5-phosphate 4-epimerase: sgbE (M493_09855).
3-Oxopropanoate <=> Acetyl-CoA. 3-Oxopropanoate + CoA + NAD+ <=> Acetyl-CoA + CO2 + NADH + H+ (R00705, EC 1.2.1.18, 1.2.1.27). Catalysed by malonate-semialdehyde dehydrogenase (acetylating) / methylmalonate-semialdehyde dehydrogenase: M493_10060.
3-Oxopropanoate <=> Acetyl-CoA. 3-Oxopropanoate + CoA + NADP+ <=> Acetyl-CoA + CO2 + NADPH + H+ (R00706, EC 1.2.1.18). Catalysed by malonate-semialdehyde dehydrogenase (acetylating) / methylmalonate-semialdehyde dehydrogenase: M493_10060.
Oxaloacetate <=> Phosphoenolpyruvate. ATP + Oxaloacetate <=> ADP + Phosphoenolpyruvate + CO2 (R00341, EC 4.1.1.49). Catalysed by phosphoenolpyruvate carboxykinase (ATP): M493_14750.
Nitrate <=> Nitrite. Nitrate + Hydroquinone <=> Nitrite + Quinone + H2O (R09497, EC 1.7.5.1). Catalysed by nitrate reductase / nitrite oxidoreductase, alpha subunit: M493_03965, M493_09420; nitrate reductase / nitrite oxidoreductase, beta subunit: M493_03970, M493_09425; nitrate reductase gamma subunit: M493_03980, M493_09435.
Thiosulfate <=> Tetrathionate. 2 Thiosulfate + Decylubiquinone <=> Tetrathionate + Decylubiquinol (R07177, EC 1.8.5.2). Catalysed by thiosulfate dehydrogenase (quinone) large subunit: M493_04550, M493_10920.
Acetaldehyde <=> Acetate. Acetaldehyde + NAD+ + H2O <=> Acetate + NADH + H+ (R00710, EC 1.2.1.3). Catalysed by aldehyde dehydrogenase (NAD+): M493_09120, M493_10435.
Acetaldehyde <=> Acetate. Acetaldehyde + NADP+ + H2O <=> Acetate + NADPH + H+ (R00711, EC 1.2.1.-). Catalysed by aldehyde dehydrogenase: M493_16565.
Glycolate <=> Glyoxylate. Glycolate + Oxygen <=> Glyoxylate + Hydrogen peroxide (R00475, EC 1.1.3.15). Catalysed by glycolate dehydrogenase FAD-linked subunit: M493_02360, M493_07915; glycolate dehydrogenase FAD-binding subunit: M493_07905; glycolate dehydrogenase iron-sulfur subunit: M493_02365, M493_07910.
Glycolate <=> Glyoxylate. Glycolate + Acceptor <=> Glyoxylate + Reduced acceptor (R00476, EC 1.1.99.14). Catalysed by glycolate dehydrogenase FAD-linked subunit: M493_02360, M493_07915; glycolate dehydrogenase FAD-binding subunit: M493_07905; glycolate dehydrogenase iron-sulfur subunit: M493_02365, M493_07910.
Glycolate <=> Glyoxylate. Glycolate + NAD+ <=> Glyoxylate + NADH + H+ (R00717, EC 1.1.1.26). Catalysed by glyoxylate reductase: M493_15440.
Succinate + 2-Hydroxy-2,4-pentadienoate <=> 2-Hydroxy-6-oxonona-2,4-diene-1,9-dioate. 2-Hydroxy-2,4-pentadienoate + Succinate <=> 2-Hydroxy-6-oxonona-2,4-diene-1,9-dioate + H2O (R02603, EC 3.7.1.14). Catalysed by 2-hydroxy-6-oxonona-2,4-dienedioate hydrolase: M493_12235.
Succinate <=> Succinyl-CoA. Succinyl-CoA + Acetate <=> Acetyl-CoA + Succinate (R10343, EC 2.8.3.18). Catalysed by succinyl-CoA:acetate CoA-transferase: M493_14960.
(S)-Malate <=> Glyoxylate. (S)-Malate + CoA <=> Acetyl-CoA + H2O + Glyoxylate (R00472, EC 2.3.3.9). Catalysed by malate synthase: M493_07920.
Pyruvate <=> Phosphoenolpyruvate. ATP + Pyruvate <=> ADP + Phosphoenolpyruvate (R00200, EC 2.7.1.40). Catalysed by pyruvate kinase: M493_14205, M493_15720.
Pyruvate <=> Acetyl-CoA. Pyruvate + CoA + NAD+ <=> Acetyl-CoA + CO2 + NADH + H+ (R00209, EC 1.2.1.104). Catalysed by pyruvate dehydrogenase E1 component subunit alpha: M493_05370, M493_16675; pyruvate dehydrogenase E1 component subunit beta: M493_05375, M493_16670; dihydrolipoyl dehydrogenase: M493_05385, M493_12335; pyruvate dehydrogenase E2 component (dihydrolipoyllysine-residue acetyltransferase): M493_05380, M493_16680.
(S)-3-Hydroxybutanoyl-CoA <=> Acetoacetyl-CoA. (S)-3-Hydroxybutanoyl-CoA + NADP+ <=> Acetoacetyl-CoA + NADPH + H+ (R01976, EC 1.1.1.157). Catalysed by 3-hydroxybutyryl-CoA dehydrogenase: M493_06705, M493_07570, M493_10430, M493_17760.
Adipyl-CoA <=> 5-Carboxy-2-pentenoyl-CoA. Adipyl-CoA + FAD <=> 5-Carboxy-2-pentenoyl-CoA + FADH2 (R06943, EC 1.3.99.-). Catalysed by acyl-CoA dehydrogenase: M493_01280.
L-Glutamate <=> L-Glutamine. 2 L-Glutamate + NADP+ <=> L-Glutamine + 2-Oxoglutarate + NADPH + H+ (R00114, EC 1.4.1.13). Catalysed by glutamate synthase (NADPH) large chain: M493_07290; glutamate synthase (NADPH) small chain: M493_07295.
L-Glutamate <=> 2-Oxoglutarate. L-Glutamate + NAD+ + H2O <=> 2-Oxoglutarate + Ammonia + NADH + H+ (R00243, EC 1.4.1.2). Catalysed by glutamate dehydrogenase: M493_01650, M493_11530.
2-Oxoglutarate <=> Succinyl-CoA. 2-Oxoglutarate + CoA + NAD+ <=> Succinyl-CoA + CO2 + NADH + H+ (R08549, EC 1.2.1.105). Catalysed by 2-oxoglutarate dehydrogenase E1 component: M493_05185; dihydrolipoyl dehydrogenase: M493_05385, M493_12335; 2-oxoglutarate dehydrogenase E2 component (dihydrolipoamide succinyltransferase): M493_05190.
L-Glutamyl-tRNA(Glu) <=> (S)-4-Amino-5-oxopentanoate. L-Glutamyl-tRNA(Glu) + NADPH + H+ <=> (S)-4-Amino-5-oxopentanoate + tRNA(Glu) + NADP+ (R04109, EC 1.2.1.70). Catalysed by glutamyl-tRNA reductase: M493_13715.
(S)-4-Amino-5-oxopentanoate <=> 5-Aminolevulinate. 5-Aminolevulinate <=> (S)-4-Amino-5-oxopentanoate (R02272, EC 5.4.3.8). Catalysed by glutamate-1-semialdehyde 2,1-aminomutase: M493_02795, M493_13690.
5-Aminolevulinate <=> Porphobilinogen. 2 5-Aminolevulinate <=> Porphobilinogen + 2 H2O (R00036, EC 4.2.1.24). Catalysed by porphobilinogen synthase: M493_13695.
Porphobilinogen <=> Hydroxymethylbilane. 4 Porphobilinogen + H2O <=> Hydroxymethylbilane + 4 Ammonia (R00084, EC 2.5.1.61). Catalysed by hydroxymethylbilane synthase: M493_13705.
Hydroxymethylbilane <=> Uroporphyrinogen III. Hydroxymethylbilane <=> Uroporphyrinogen III + H2O (R03165, EC 4.2.1.75). Catalysed by uroporphyrinogen-III synthase: M493_09460, M493_13700.
Uroporphyrinogen III <=> Precorrin 2. 2 S-Adenosyl-L-methionine + Uroporphyrinogen III <=> 2 S-Adenosyl-L-homocysteine + Precorrin 2 (R03194, EC 2.1.1.107). Catalysed by uroporphyrin-III C-methyltransferase: M493_02435, M493_09255.
Isocitrate <=> Glyoxylate. Isocitrate <=> Succinate + Glyoxylate (R00479, EC 4.1.3.1). Catalysed by isocitrate/methylisocitrate lyase: M493_03525.
Isocitrate <=> 2-Oxoglutarate. Isocitrate + NAD+ <=> 2-Oxoglutarate + CO2 + NADH + H+ (R00709, EC 1.1.1.41). Catalysed by isocitrate dehydrogenase (NAD+): M493_10700.
3-Phospho-D-glycerate <=> 3-Phosphonooxypyruvate. 3-Phospho-D-glycerate + NAD+ <=> 3-Phosphonooxypyruvate + NADH + H+ (R01513, EC 1.1.1.95). Catalysed by D-3-phosphoglycerate dehydrogenase / 2-oxoglutarate reductase: M493_10080, M493_11600.
Glycerone phosphate <=> Methylglyoxal. Glycerone phosphate <=> Methylglyoxal + Orthophosphate (R01016, EC 4.2.3.3). Catalysed by methylglyoxal synthase: M493_11240.
D-Ribose 5-phosphate <=> 5-Phospho-alpha-D-ribose 1-diphosphate. ATP + D-Ribose 5-phosphate <=> AMP + 5-Phospho-alpha-D-ribose 1-diphosphate (R01049, EC 2.7.6.1). Catalysed by ribose-phosphate pyrophosphokinase: M493_00475.
Glutaryl-CoA <=> Glutaconyl-1-CoA. Glutaryl-CoA + Acceptor <=> Glutaconyl-1-CoA + Reduced acceptor (R05579, EC 1.3.99.32). Catalysed by glutaryl-CoA dehydrogenase (non-decarboxylating): M493_02635.
D-Lysine <=> 6-Amino-2-oxohexanoate. D-Lysine + 2-Oxo acid <=> 6-Amino-2-oxohexanoate + D-Amino acid (R02851, EC 2.6.1.21). Catalysed by D-alanine transaminase: M493_03505.
L-Serine <=> O-Acetyl-L-serine. L-Serine + Acetyl-CoA <=> O-Acetyl-L-serine + CoA (R00586, EC 2.3.1.30). Catalysed by serine O-acetyltransferase: M493_00770.
Hydrogen sulfide + O-Acetyl-L-serine <=> Acetate + L-Cysteine. O-Acetyl-L-serine + Hydrogen sulfide <=> L-Cysteine + Acetate (R00897, EC 2.5.1.47). Catalysed by cysteine synthase: M493_00600, M493_07880.
L-Serine <=> 5,10-Methylenetetrahydromethanopterin. L-Serine + 5,6,7,8-Tetrahydromethanopterin <=> 5,10-Methylenetetrahydromethanopterin + Glycine + H2O (R09099, EC 2.1.2.1). Catalysed by glycine hydroxymethyltransferase: M493_17615.
2-Phospho-D-glycerate <=> 3-Phospho-D-glycerate (R01518, EC 5.4.2.12). Catalysed by 2,3-bisphosphoglycerate-independent phosphoglycerate mutase: M493_15915.
alpha-D-Glucose 6-phosphate <=> beta-D-Fructose 6-phosphate (R02740, EC 5.3.1.9). Catalysed by glucose-6-phosphate isomerase: M493_15215, M493_16775.
2,5-Dihydroxybenzoate <=> Maleylpyruvate. 2,5-Dihydroxybenzoate + Oxygen <=> Maleylpyruvate (R02656, EC 1.13.11.4). Catalysed by gentisate 1,2-dioxygenase: M493_07435.
Formate <=> CO2. Formate + NAD+ <=> H+ + CO2 + NADH (R00519, EC 1.17.1.9). Catalysed by formate dehydrogenase major subunit: M493_02705.
3-Hydroxybenzoate <=> 2,5-Dihydroxybenzoate. 3-Hydroxybenzoate + Oxygen + NADH + H+ <=> 2,5-Dihydroxybenzoate + NAD+ + H2O (R02589, EC 1.14.13.24). Catalysed by 3-hydroxybenzoate 6-monooxygenase: M493_07430.
2,3-Dihydroxytoluene <=> 2-Hydroxy-6-keto-2,4-heptadienoate. 2,3-Dihydroxytoluene + Oxygen <=> 2-Hydroxy-6-keto-2,4-heptadienoate (R04089, EC 1.13.11.2). Catalysed by catechol 2,3-dioxygenase: nahH, M493_17960; catechol 2,3-dioxygenase: M493_01215.
S-(Hydroxymethyl)glutathione <=> S-Formylglutathione. S-(Hydroxymethyl)glutathione + NAD+ <=> S-Formylglutathione + NADH + H+ (R06983, EC 1.1.1.284). Catalysed by S-(hydroxymethyl)glutathione dehydrogenase / alcohol dehydrogenase: M493_04810, M493_14335.
D-Gluconic acid <=> 6-Phospho-D-gluconate. ATP + D-Gluconic acid <=> ADP + 6-Phospho-D-gluconate (R01737, EC 2.7.1.12). Catalysed by gluconokinase: M493_05010, M493_09985.
L-Aspartate 4-semialdehyde <=> (2S,4S)-4-Hydroxy-2,3,4,5-tetrahydrodipicolinate. L-Aspartate 4-semialdehyde + Pyruvate <=> (2S,4S)-4-Hydroxy-2,3,4,5-tetrahydrodipicolinate + H2O (R10147, EC 4.3.3.7). Catalysed by 4-hydroxy-tetrahydrodipicolinate synthase: M493_06485, M493_15800.
3-Hydroxypimeloyl-CoA <=> 3-Oxopimeloyl-CoA. 3-Hydroxypimeloyl-CoA + NAD+ <=> 3-Oxopimeloyl-CoA + NADH + H+ (R05305, EC 1.1.1.35). Catalysed by 3-hydroxyacyl-CoA dehydrogenase: M493_15655.
3-Oxopimeloyl-CoA <=> Glutaryl-CoA. 3-Oxopimeloyl-CoA + CoA <=> Glutaryl-CoA + Acetyl-CoA (R05586, EC 2.3.1.16). Catalysed by acetyl-CoA acyltransferase: M493_06710, M493_14350, M493_15650.
Urea <=> HCO3- + Ammonia. Urea + 2 H2O <=> HCO3- + 2 Ammonia (R13420, EC 3.5.1.5). Catalysed by urease subunit alpha: M493_09935; urease subunit beta: M493_09940; urease subunit gamma: M493_09945.
Ammonia <=> L-Glutamine. ATP + L-Glutamate + Ammonia <=> ADP + Orthophosphate + L-Glutamine (R00253, EC 6.3.1.2). Catalysed by glutamine synthetase: M493_06745, M493_08445.
3'-Phosphoadenylyl sulfate <=> Adenylyl sulfate. 3'-Phosphoadenylyl sulfate + H2O <=> Adenylyl sulfate + Orthophosphate (R00508, EC 3.1.3.7). Catalysed by bifunctional oligoribonuclease and PAP phosphatase NrnA: M493_14245.
O-Succinyl-L-homoserine + Hydrogen sulfide <=> L-Homocysteine + Succinate (R01288, EC 2.5.1.48). Catalysed by cystathionine gamma-synthase: M493_04445.
Thiosulfate <=> Sulfite. Thiosulfate + Cyanide ion <=> Sulfite + Thiocyanate (R01931, EC 2.8.1.1). Catalysed by thiosulfate/3-mercaptopyruvate sulfurtransferase: M493_08035.
D-Glucose 1-phosphate <=> UDP-glucose. UTP + D-Glucose 1-phosphate <=> Diphosphate + UDP-glucose (R00289, EC 2.7.7.9). Catalysed by UTP--glucose-1-phosphate uridylyltransferase: M493_04320, M493_17025, M493_17350.
UDP-glucose <=> UDP-glucuronate. UDP-glucose + H2O + 2 NAD+ <=> UDP-glucuronate + 2 NADH + 2 H+ (R00286, EC 1.1.1.22). Catalysed by UDPglucose 6-dehydrogenase: M493_04315, M493_16955.
Ethanol <=> Acetaldehyde. Ethanol + NAD+ <=> Acetaldehyde + NADH + H+ (R00754, EC 1.1.1.1). Catalysed by S-(hydroxymethyl)glutathione dehydrogenase / alcohol dehydrogenase: M493_04810, M493_14335.
D-Fructose 1-phosphate <=> Glycerone phosphate. D-Fructose 1-phosphate <=> Glycerone phosphate + D-Glyceraldehyde (R02568, EC 4.1.2.13). Catalysed by fructose-bisphosphate aldolase, class II: M493_17715.
alpha-D-Glucose <=> beta-D-Glucose (R01602, EC 5.1.3.3). Catalysed by aldose 1-epimerase: M493_09770, M493_09815.
beta-D-Glucose <=> beta-D-Glucose 6-phosphate. ATP + beta-D-Glucose <=> ADP + beta-D-Glucose 6-phosphate (R01600, EC 2.7.1.2). Catalysed by glucokinase: M493_12680.
alpha-D-Glucose <=> alpha-D-Glucose 6-phosphate. ATP + alpha-D-Glucose <=> ADP + alpha-D-Glucose 6-phosphate (R01786, EC 2.7.1.2). Catalysed by glucokinase: M493_12680.
D-Glucose 1-phosphate <=> alpha-D-Glucose 6-phosphate (R00959, EC 5.4.2.2). Catalysed by phosphoglucomutase: M493_03115; phosphomannomutase / phosphoglucomutase: M493_02120.
Butanal <=> Butanoyl-CoA. Butanal + CoA + NAD+ <=> Butanoyl-CoA + NADH + H+ (R01172, EC 1.2.1.10, 1.2.1.87). Catalysed by acetaldehyde dehydrogenase: nahO, M493_17925; acetaldehyde/propanal dehydrogenase: M493_00040.
Butanoyl-CoA <=> Crotonoyl-CoA. Butanoyl-CoA + FAD <=> FADH2 + Crotonoyl-CoA (R01175, EC 1.3.8.1). Catalysed by butyryl-CoA dehydrogenase: M493_17750.
Benzoyl phosphate <=> Benzoate. Benzoyl phosphate + H2O <=> Benzoate + Orthophosphate (R01421, EC 3.6.1.7). Catalysed by acylphosphatase: M493_02425.
D-Glucuronate <=> D-Fructuronate (R01482, EC 5.3.1.12). Catalysed by glucuronate isomerase: M493_04990.
L-Homoserine <=> O-Phospho-L-homoserine. ATP + L-Homoserine <=> ADP + O-Phospho-L-homoserine (R01771, EC 2.7.1.39). Catalysed by homoserine kinase: M493_15425.
O-Phospho-L-homoserine <=> L-Threonine. O-Phospho-L-homoserine + H2O <=> L-Threonine + Orthophosphate (R01466, EC 4.2.3.1). Catalysed by threonine synthase: M493_09085, M493_15430.
L-Homoserine <=> L-Aspartate 4-semialdehyde. L-Homoserine + NAD+ <=> L-Aspartate 4-semialdehyde + NADH + H+ (R01773, EC 1.1.1.3). Catalysed by homoserine dehydrogenase: M493_15435.
L-Homoserine <=> L-Aspartate 4-semialdehyde. L-Homoserine + NADP+ <=> L-Aspartate 4-semialdehyde + NADPH + H+ (R01775, EC 1.1.1.3). Catalysed by homoserine dehydrogenase: M493_15435.
L-Homoserine <=> O-Succinyl-L-homoserine. Succinyl-CoA + L-Homoserine <=> CoA + O-Succinyl-L-homoserine (R01777, EC 2.3.1.46). Catalysed by homoserine O-succinyltransferase/O-acetyltransferase: M493_09235.
(S)-Lactate <=> Pyruvate. (S)-Lactate + NAD+ <=> Pyruvate + NADH + H+ (R00703, EC 1.1.1.27). Catalysed by L-lactate dehydrogenase: M493_02815.
4-Hydroxyphenylacetate <=> 3,4-Dihydroxyphenylacetate. 4-Hydroxyphenylacetate + Oxygen + NADH + H+ <=> 3,4-Dihydroxyphenylacetate + NAD+ + H2O (R02698, EC 1.14.14.9). Catalysed by 4-hydroxyphenylacetate 3-monooxygenase: M493_12230, M493_15810, M493_17955.
N-Succinyl-LL-2,6-diaminoheptanedioate <=> LL-2,6-Diaminoheptanedioate. N-Succinyl-LL-2,6-diaminoheptanedioate + H2O <=> Succinate + LL-2,6-Diaminoheptanedioate (R02734, EC 3.5.1.18). Catalysed by succinyl-diaminopimelate desuccinylase: M493_14630.
LL-2,6-Diaminoheptanedioate <=> meso-2,6-Diaminoheptanedioate (R02735, EC 5.1.1.7). Catalysed by diaminopimelate epimerase: M493_15400.
meso-2,6-Diaminoheptanedioate <=> L-Lysine. meso-2,6-Diaminoheptanedioate <=> L-Lysine + CO2 (R00451, EC 4.1.1.20). Catalysed by diaminopimelate decarboxylase: M493_11845.
D-Fructose <=> D-Fructose 1-phosphate. Protein N(pi)-phospho-L-histidine + D-Fructose <=> Protein histidine + D-Fructose 1-phosphate (R03232, EC 2.7.1.202). Catalysed by fructose PTS system EIIBC or EIIC component: M493_09500.
D-Allose 6-phosphate <=> D-Allulose 6-phosphate (R09030, EC 5.3.1.6). Catalysed by ribose 5-phosphate isomerase B: M493_17625.
3-Hydroxy-3-(4-methylpent-3-en-1-yl)glutaryl-CoA <=> 7-Methyl-3-oxo-6-octenoyl-CoA. 3-Hydroxy-3-(4-methylpent-3-en-1-yl)glutaryl-CoA <=> 7-Methyl-3-oxo-6-octenoyl-CoA + Acetate (R08090, EC 4.1.3.4). Catalysed by hydroxymethylglutaryl-CoA lyase: M493_03780, M493_08280.
7-Methyl-3-oxo-6-octenoyl-CoA <=> 5-Methylhex-4-enoyl-CoA + Acetyl-CoA. 7-Methyl-3-oxo-6-octenoyl-CoA + CoA <=> 5-Methylhex-4-enoyl-CoA + Acetyl-CoA (R08091, EC 2.3.1.16). Catalysed by acetyl-CoA acyltransferase: M493_06710, M493_14350, M493_15650.
(2E)-5-Methylhexa-2,4-dienoyl-CoA <=> 3-Hydroxy-5-methylhex-4-enoyl-CoA. (2E)-5-Methylhexa-2,4-dienoyl-CoA + H2O <=> 3-Hydroxy-5-methylhex-4-enoyl-CoA (R08093, EC 4.2.1.17). Catalysed by enoyl-CoA hydratase: M493_10445.
5-Methyl-3-oxo-4-hexenoyl-CoA <=> 3-Methylcrotonyl-CoA. 5-Methyl-3-oxo-4-hexenoyl-CoA + CoA <=> 3-Methylcrotonyl-CoA + Acetyl-CoA (R08095, EC 2.3.1.16). Catalysed by acetyl-CoA acyltransferase: M493_06710, M493_14350, M493_15650.
O-Phospho-L-serine <=> 3-Phosphonooxypyruvate. O-Phospho-L-serine + 2-Oxoglutarate <=> 3-Phosphonooxypyruvate + L-Glutamate (R04173, EC 2.6.1.52). Catalysed by phosphoserine aminotransferase: M493_03385.
2,3,4,5-Tetrahydrodipicolinate <=> (2S,4S)-4-Hydroxy-2,3,4,5-tetrahydrodipicolinate. 2,3,4,5-Tetrahydrodipicolinate + NAD+ + H2O <=> (2S,4S)-4-Hydroxy-2,3,4,5-tetrahydrodipicolinate + NADH + H+ (R04198, EC 1.17.1.8). Catalysed by 4-hydroxy-tetrahydrodipicolinate reductase: M493_11245.
2,3,4,5-Tetrahydrodipicolinate <=> (2S,4S)-4-Hydroxy-2,3,4,5-tetrahydrodipicolinate. 2,3,4,5-Tetrahydrodipicolinate + NADP+ + H2O <=> (2S,4S)-4-Hydroxy-2,3,4,5-tetrahydrodipicolinate + NADPH + H+ (R04199, EC 1.17.1.8). Catalysed by 4-hydroxy-tetrahydrodipicolinate reductase: M493_11245.
N-Succinyl-LL-2,6-diaminoheptanedioate <=> N-Succinyl-2-L-amino-6-oxoheptanedioate. N-Succinyl-LL-2,6-diaminoheptanedioate + 2-Oxoglutarate <=> N-Succinyl-2-L-amino-6-oxoheptanedioate + L-Glutamate (R04475, EC 2.6.1.17). Catalysed by acetylornithine/N-succinyldiaminopimelate aminotransferase: argD (M493_04060).
1,1-Dichloro-2-(dihydroxy-4'-chlorophenyl)-2-(4'-chlorophenyl)ethylene <=> 6-Oxo-2-hydroxy-7-(4'-chlorophenyl)-3,8,8-trichloroocta-2E,4E,7E-trienoate. 1,1-Dichloro-2-(dihydroxy-4'-chlorophenyl)-2-(4'-chlorophenyl)ethylene + Oxygen <=> 6-Oxo-2-hydroxy-7-(4'-chlorophenyl)-3,8,8-trichloroocta-2E,4E,7E-trienoate (R05256, EC 1.13.11.-). Catalysed by biphenyl-2,3-diol 1,2-dioxygenase: bphC.
3-Sulfocatechol <=> 2-Hydroxymuconate. 3-Sulfocatechol + Oxygen + H2O <=> 2-Hydroxymuconate + Sulfite (R07795, EC 1.13.11.2). Catalysed by catechol 2,3-dioxygenase: nahH, M493_17960; catechol 2,3-dioxygenase: M493_01215.
Chloroacetaldehyde <=> Chloroacetic acid. Chloroacetaldehyde + NAD+ + H2O <=> Chloroacetic acid + NADH + H+ (R05286, EC 1.2.1.3). Catalysed by aldehyde dehydrogenase (NAD+): M493_09120, M493_10435.
trans-3-Chloro-2-propene-1-ol <=> trans-3-Chloroallyl aldehyde. trans-3-Chloro-2-propene-1-ol + NAD+ <=> trans-3-Chloroallyl aldehyde + NADH + H+ (R05233, EC 1.1.1.1). Catalysed by S-(hydroxymethyl)glutathione dehydrogenase / alcohol dehydrogenase: M493_04810, M493_14335.
trans-3-Chloroallyl aldehyde <=> trans-3-Chloroacrylic acid. trans-3-Chloroallyl aldehyde + H2O <=> trans-3-Chloroacrylic acid + 2 H+ (R05237, EC 1.2.1.3). Catalysed by aldehyde dehydrogenase (NAD+): M493_09120, M493_10435.
cis-3-Chloro-2-propene-1-ol <=> cis-3-Chloroallyl aldehyde. cis-3-Chloro-2-propene-1-ol + NAD+ <=> cis-3-Chloroallyl aldehyde + NADH + H+ (R05234, EC 1.1.1.1). Catalysed by S-(hydroxymethyl)glutathione dehydrogenase / alcohol dehydrogenase: M493_04810, M493_14335.
cis-3-Chloroallyl aldehyde <=> cis-3-Chloroacrylic acid. cis-3-Chloroallyl aldehyde + H2O <=> cis-3-Chloroacrylic acid + 2 H+ (R05238, EC 1.2.1.3). Catalysed by aldehyde dehydrogenase (NAD+): M493_09120, M493_10435.
3-Vinylcatechol <=> 2-Hydroxy-6-oxoocta-2,4,7-trienoate. 3-Vinylcatechol + Oxygen <=> 2-Hydroxy-6-oxoocta-2,4,7-trienoate (R05404, EC 1.13.11.2). Catalysed by catechol 2,3-dioxygenase: nahH, M493_17960; catechol 2,3-dioxygenase: M493_01215.
2-Hydroxy-6-oxoocta-2,4,7-trienoate <=> 2-Hydroxy-2,4-pentadienoate + Acrylic acid. 2-Hydroxy-6-oxoocta-2,4,7-trienoate + H2O <=> 2-Hydroxy-2,4-pentadienoate + Acrylic acid (R05362, EC 3.7.1.9). Catalysed by 2-hydroxymuconate-semialdehyde hydrolase: M493_17935.
Benzoylacetyl-CoA <=> Benzoyl-CoA. Benzoylacetyl-CoA + CoA <=> Benzoyl-CoA + Acetyl-CoA (R05506, EC 2.3.1.16). Catalysed by acetyl-CoA acyltransferase: M493_06710, M493_14350, M493_15650.
4-Chlorocatechol <=> 5-Chloro-2-hydroxymuconic semialdehyde. 4-Chlorocatechol + Oxygen <=> 5-Chloro-2-hydroxymuconic semialdehyde (R05406, EC 1.13.11.2). Catalysed by catechol 2,3-dioxygenase: nahH, M493_17960; catechol 2,3-dioxygenase: M493_01215.
3-Chlorocatechol <=> 3-Chloro-2-hydroxymuconic semialdehyde. 3-Chlorocatechol + Oxygen <=> 3-Chloro-2-hydroxymuconic semialdehyde (R07827, EC 1.13.11.39). Catalysed by biphenyl-2,3-diol 1,2-dioxygenase: bphC.
1-Hydroxymethylnaphthalene <=> 1-Naphthaldehyde. 1-Hydroxymethylnaphthalene + NAD+ <=> 1-Naphthaldehyde + NADH + H+ (R06917, EC 1.1.1.1). Catalysed by S-(hydroxymethyl)glutathione dehydrogenase / alcohol dehydrogenase: M493_04810, M493_14335.
(2-Naphthyl)methanol <=> 2-Naphthaldehyde. (2-Naphthyl)methanol + NAD+ <=> 2-Naphthaldehyde + NADH + H+ (R06927, EC 1.1.1.1). Catalysed by S-(hydroxymethyl)glutathione dehydrogenase / alcohol dehydrogenase: M493_04810, M493_14335.
2,4-Diamino-6-nitrotoluene <=> 2,4-Diamino-6-hydroxylaminotoluene (R08034, EC 1.2.7.1). Catalysed by pyruvate ferredoxin oxidoreductase alpha subunit: M493_09450; pyruvate ferredoxin oxidoreductase gamma subunit: M493_09455.
scyllo-Inositol <=> 2,4,6/3,5-Pentahydroxycyclohexanone. scyllo-Inositol + NADP+ <=> 2,4,6/3,5-Pentahydroxycyclohexanone + NADPH + H+ (R09954, EC 1.1.1.-). Catalysed by scyllo-inositol 2-dehydrogenase (NADP+): M493_16690.
3,24-Dioxocholest-4-en-26-oyl-CoA <=> 3-Oxochol-4-en-24-oyl-CoA. 3,24-Dioxocholest-4-en-26-oyl-CoA + CoA <=> 3-Oxochol-4-en-24-oyl-CoA + Propanoyl-CoA (R13467, EC 2.3.1.16). Catalysed by acetyl-CoA acyltransferase: M493_06710, M493_14350, M493_15650.
3,22-Dioxochol-4-en-24-oyl-CoA <=> 3-Oxopregnene-20-carboxyl-CoA. 3,22-Dioxochol-4-en-24-oyl-CoA + CoA <=> 3-Oxopregnene-20-carboxyl-CoA + Acetyl-CoA (R13471, EC 2.3.1.16). Catalysed by acetyl-CoA acyltransferase: M493_06710, M493_14350, M493_15650.
3-[(3aS,4S,5R,7aS)-5-Hydroxy-7a-methyl-1-oxooctahydro-1H-inden-4-yl]-3-oxopropanoyl-CoA <=> (3aS,4S,5R,7aS)-5-Hydroxy-7a-methyl-1-oxooctahydro-1H-indene-4-carboxyl-CoA + Acetyl-CoA. 3-[(3aS,4S,5R,7aS)-5-Hydroxy-7a-methyl-1-oxooctahydro-1H-inden-4-yl]-3-oxopropanoyl-CoA + CoA <=> (3aS,4S,5R,7aS)-5-Hydroxy-7a-methyl-1-oxooctahydro-1H-indene-4-carboxyl-CoA + Acetyl-CoA (R13479, EC 2.3.1.16). Catalysed by acetyl-CoA acyltransferase: M493_06710, M493_14350, M493_15650.
9-Carboxy-6-methyl-3,7-dioxononanoyl-CoA <=> 7-Carboxy-4-methyl-5-oxoheptanoyl-CoA. 9-Carboxy-6-methyl-3,7-dioxononanoyl-CoA + CoA <=> 7-Carboxy-4-methyl-5-oxoheptanoyl-CoA + Acetyl-CoA (R13483, EC 2.3.1.16). Catalysed by acetyl-CoA acyltransferase: M493_06710, M493_14350, M493_15650.

[Modules complete in this genome]
Formaldehyde assimilation, ribulose monophosphate pathway (M00345)
Pentose phosphate pathway, non-oxidative phase, fructose-6P => ribose-5P (M00007)
Assimilatory sulfate reduction, sulfate => H2S (M00176)
Assimilatory nitrate reduction, nitrate => ammonia (M00531)
Catechol meta-cleavage, catechol => acetyl-CoA / 4-methylcatechol => propanoyl-CoA (M00569)
Phosphate acetyltransferase-acetate kinase pathway, acetyl-CoA => acetate (M00579)
